Starch and sucrose metabolism in Salmonella agona (strain SL483)
Subsystem of Path2Models BMID000000140452, a genome-scale metabolic model of Salmonella agona (strain SL483). It holds 33 reactions and 43 genes.
The model assigns no subsystems; reactions are grouped by the KEGG pathway of their KEGG reaction, so a group may be only a fragment of its pathway. Arrows are two-way because the pipeline did not curate directions.

- beta-D-fructofuranose 6-phosphate(2-) <=> alpha-D-glucose 6-phosphate(2-) in the intracellular. alpha-D-Glucose 6-phosphate ketol-isomerase (EC 5.3.1.9), encoded by SeAg_B4478 or MetaCyc_GH9O_5189_MONOMER.
- alpha-D-glucose 6-phosphate(2-) <=> alpha-D-glucose 1-phosphate(2-) in the intracellular. alpha-D-Glucose 1-phosphate 1,6-phosphomutase (EC 5.4.2.10, 5.4.2.2, 5.4.2.5, 5.4.2.6, 5.4.2.8), encoded by SeAg_B0745 or MetaCyc_GH9O_2836_MONOMER.
- H(+) + diphosphate(3-) + UDP-D-glucose(2-) <=> H(+) + UTP (3-) + alpha-D-glucose 1-phosphate(2-) in the intracellular. UTP:alpha-D-glucose-1-phosphate uridylyltransferase (EC 2.7.7.9), encoded by SeAg_B1393 or SeAg_B2223 or MetaCyc_GH9O_930_MONOMER or MetaCyc_GH9O_1487_MONOMER.
- H2O + UDP-D-glucose(2-) <=> 2 H(+) + UMP(2-) + alpha-D-glucose 1-phosphate(2-) in the intracellular. UDP-glucose glucophosphohydrolase (EC 3.6.1.45, 3.6.1.8, 3.6.1.9), encoded by SeAg_B3087.
- H(+) + diphosphate(3-) + CDP-D-glucose(2-) <=> H(+) + CTP(3-) + alpha-D-glucose 1-phosphate(2-) in the intracellular. CTP:alpha-D-glucose-1-phosphate cytidylyltransferase (EC 2.7.7.33), encoded by SeAg_B2217.
- H(+) + ATP + alpha-D-glucose 1-phosphate(2-) <=> diphosphate(3-) + ADP-D-glucose in the intracellular. ATP:alpha-D-glucose-1-phosphate adenylyltransferase (EC 2.7.7.27), encoded by SeAg_B3737 or MetaCyc_GH9O_4380_MONOMER.
- linear maltodextrin + ADP <=> ADP-D-glucose + linear maltodextrin in the intracellular. ADP-glucose:1,4-alpha-D-glucan 4-alpha-D-glucosyltransferase (EC 2.4.1.21), encoded by SeAg_B3736.
- linear maltodextrin <=> starch in the intracellular. 1,4-alpha-D-Glucan:1,4-alpha-D-glucan 6-alpha-D-(1,4-alpha-D-glucano)-transferase (EC 2.4.1.18), encoded by SeAg_B3739.
- starch <=> starch + H2O in the intracellular. 1,4-alpha-D-Glucan glucanohydrolase (EC 3.2.1.1), encoded by SeAg_B1157 or SeAg_B3878.
- linear maltodextrin + alpha-D-glucose 1-phosphate(2-) <=> starch + phosphate in the intracellular. 1,4-alpha-D-Glucan:orthophosphate alpha-D-glucosyltransferase (EC 2.4.1.1), encoded by SeAg_B3716 or SeAg_B3735.
- alpha,alpha-trehalose <=> starch in the intracellular. R09995, encoded by SeAg_B1606 or SeAg_B1607 or SeAg_B3738.
- maltose <=> D-glucopyranose + linear maltodextrin in the intracellular. 1,4-alpha-D-Glucan:1,4-alpha-D-glucan 4-alpha-D-glycosyltransferase (EC 2.4.1.25), encoded by SeAg_B3715 or SeAg_B0440 or SeAg_B4250.
- alpha,alpha-trehalose + H2O <=> 2 D-glucopyranose in the intracellular. alpha,alpha-trehalose glucohydrolase (EC 3.2.1.28), encoded by SeAg_B1337 or SeAg_B3810.
- H2O + alpha,alpha-trehalose 6-phosphate(2-) <=> D-glucopyranose + beta-D-glucose 6-phosphate(2-) in the intracellular. alpha,alpha-Trehalose-6-phosphate phosphoglucohydrolase (EC 3.2.1.122, 3.2.1.93), encoded by SeAg_B4736.
- beta-D-glucose 1-phosphate(2-) <=> beta-D-glucose 6-phosphate(2-) in the intracellular. beta-D-Glucose 1-phosphate 1,6-phosphomutase (EC 5.4.2.6), no gene assigned.
- alpha-D-glucose 1,6-bisphosphate(4-) + alpha-D-glucose <=> 2 alpha-D-glucose 1-phosphate(2-) in the intracellular. D-Glucose-1-phosphate:D-glucose-1-phosphate 6-phosphotransferase (EC 2.7.1.41), encoded by SeAg_B1076.
- H(+) + alpha-D-glucose 6-phosphate(2-) + ADP <=> ATP + alpha-D-glucose in the intracellular. ATP:alpha-D-glucose 6-phosphotransferase (EC 2.7.1.1, 2.7.1.2), encoded by SeAg_B2546.
- sucrose + H2O <=> beta-D-fructofuranose + alpha-D-glucose in the intracellular. sucrose alpha-glucohydrolase (EC 3.2.1.20, 3.2.1.21, 3.2.1.22, 3.2.1.26, 3.2.1.48), encoded by SeAg_B0440 or SeAg_B4250.
- H2O + D-glucoside <=> a primary alcohol + alpha-D-glucose in the intracellular. D-Glucoside glucohydrolase (EC 3.2.1.21), encoded by SeAg_B2311.
- maltose + H2O <=> 2 alpha-D-glucose in the intracellular. maltose glucohydrolase (EC 3.2.1.20), encoded by SeAg_B0440 or SeAg_B4250 or SeAg_B3715.
- H2O + alpha-D-glucose 6-phosphate(2-) <=> phosphate + alpha-D-glucose in the intracellular. alpha-D-Glucose 6-phosphate phosphohydrolase (EC 3.1.3.9), encoded by SeAg_B2546.
- H(+) + ADP + beta-D-fructofuranose 6-phosphate(2-) <=> beta-D-fructofuranose + ATP in the intracellular. ATP:D-fructose 6-phosphotransferase (EC 2.7.1.1, 2.7.1.4), encoded by SeAg_B0430 or SeAg_B4312.
- H(+) + UDP + alpha,alpha-trehalose 6-phosphate(2-) <=> alpha-D-glucose 6-phosphate(2-) + UDP-D-glucose(2-) in the intracellular. UDPglucose:D-glucose-6-phosphate 1-alpha-D-glucosyltransferase (EC 2.4.1.15), encoded by SeAg_B1193 or MetaCyc_GH9O_1228_MONOMER.
- H2O + UDP-D-glucose(2-) + 2 NAD(+) <=> 3 H(+) + 2 NADH(2-) + UDP-alpha-D-glucuronate(3-) in the intracellular. UDP-glucose:NAD+ 6-oxidoreductase (EC 1.1.1.22), encoded by SeAg_B2205.
- UDP + Cellulose <=> UDP-D-glucose(2-) + Cellulose in the intracellular. UDP-glucose:glycogen 4-alpha-D-glucosyltransferase (EC 2.4.1.12), encoded by SeAg_B3827.
- H2O + Cellulose <=> beta-D-glucose + Cellulose in the intracellular. 1,4-beta-D-Glucan glucohydrolase (EC 3.2.1.21), encoded by SeAg_B2311.
- H2O + cellobiose <=> 2 beta-D-glucose in the intracellular. cellobiose glucohydrolase (EC 3.2.1.21), encoded by SeAg_B2311.
- H2O + Cellulose <=> cellobiose + Cellulose in the intracellular. 1,4-(1,3;1,4)-beta-D-Glucan 4-glucanohydrolase (EC 3.2.1.4, 3.2.1.91), encoded by SeAg_B3825.
- H2O + a pectin <=> methanol + Pectate in the intracellular. Pectin pectylhydrolase (EC 3.1.1.11), encoded by SeAg_B0822.
- 2 H(+) + Sucrose 6-phosphate + Protein histidine <=> sucrose + Protein N(pi)-phospho-L-histidine in the intracellular. protein-Npi-phospho-L-histidine:sugar phosphotransferase (EC 2.7.1.69), encoded by SeAg_B2732.
- 2 H(+) + alpha,alpha-trehalose 6-phosphate(2-) + Protein histidine <=> alpha,alpha-trehalose + Protein N(pi)-phospho-L-histidine in the intracellular. R02780 (EC 2.7.1.69), encoded by SeAg_B2578 or SeAg_B4737.
- 2 H(+) + maltose 6'-phosphate(2-) + Protein histidine <=> maltose + Protein N(pi)-phospho-L-histidine in the intracellular. Protein-N(pai)-phosphohistidine:sugar N(pai)-phosphotransferase (EC 2.7.1.69), encoded by SeAg_B2578.
- H2O + alpha,alpha-trehalose 6-phosphate(2-) <=> alpha,alpha-trehalose + phosphate in the intracellular. Trehalose-6-phosphate phosphohydrolase (EC 3.1.3.12), encoded by SeAg_B1192 or MetaCyc_GH9O_1227_MONOMER.

Genes: SeAg_B4478, MetaCyc_GH9O_5189_MONOMER, SeAg_B0745, MetaCyc_GH9O_2836_MONOMER, SeAg_B2546, SeAg_B1393, SeAg_B2223, MetaCyc_GH9O_930_MONOMER, MetaCyc_GH9O_1487_MONOMER, SeAg_B2205, SeAg_B0822, SeAg_B0430, SeAg_B4312, SeAg_B3087, SeAg_B2311, SeAg_B0440, SeAg_B4250, SeAg_B3825, SeAg_B2732, SeAg_B3827, SeAg_B2217, SeAg_B1193, MetaCyc_GH9O_1228_MONOMER, SeAg_B3737, MetaCyc_GH9O_4380_MONOMER, SeAg_B3739, SeAg_B1192, MetaCyc_GH9O_1227_MONOMER, SeAg_B1337, SeAg_B3810, SeAg_B4736, SeAg_B1157, SeAg_B3878, SeAg_B3715, SeAg_B3716, SeAg_B3735, SeAg_B3736, SeAg_B2578, SeAg_B4737, SeAg_B1606, SeAg_B1607, SeAg_B3738, SeAg_B1076